One subsystem of AGORA2 Escherichia coli E482, a genome-scale metabolic model of Escherichia coli E482, version 2.01: 15 reactions and 24 genes.

1. Erythrose 4-phosphate dehydrogenase, EC 1.2.1.72
   D-Erythrose 4-phosphate + H2O + NAD+ ⇌ 4-Phospho-D-erythronate + 2 H+ + NADH  (cytosol)
   Genes: (ERDG_RS0122345 or ERDG_RS0122355 or ERDG_RS0122350 or ERDG_RS07925) or (WP_000218480.1 or ERDG_RS13385)

2. Erythronate 4-phosphate (4per) dehydrogenase, EC 1.1.1.290
   4-Phospho-D-erythronate + NAD+ ⇌ H+ + NADH + 2-Oxo-3-hydroxy-4-phosphobutanoate  (cytosol)
   Genes: 550687.3.2481_3.peg

3. O-Phospho-4-hydroxy-L-threonine:2-oxoglutarate aminotransferase, EC 2.6.1.52
   L-glutamate + 2-Oxo-3-hydroxy-4-phosphobutanoate ⇌ 2-Oxoglutarate + O-Phospho-4-hydroxy-L-threonine  (cytosol)
   Genes: 550687.3.713.peg

4. 4-Hydroxy-L-threonine synthase, EC 4.2.3.1
   H2O + O-Phospho-4-hydroxy-L-threonine → 4-Hydroxy-L-threonine + phosphate  (cytosol)
   Genes: ERDG_RS04500 or WP_000781063.1

5. NAD-dependent threonine 4-phosphate dehydrogenase, EC 1.1.1.262
   NAD+ + O-Phospho-4-hydroxy-L-threonine ⇌ 2-Amino-3-oxo-4-phosphonooxybutyrate + H+ + NADH  (cytosol)
   Genes: 550687.3.3743_6.peg

6. 4-hydroxythreonine-4-phosphate dehydrogenase, EC 1.1.1.262
   2-Amino-3-oxo-4-phosphonooxybutyrate + H+ → 3-Amino-2-oxopropyl phosphate + CO2  (cytosol)
   Genes: WP_000241277.1 or ERDG_RS04735

7. pyridoxine 5-phosphate synthase, EC 2.6.99.2
   3-Amino-2-oxopropyl phosphate + 1-deoxy-D-xylulose 5-phosphate → 2 H2O + H+ + Pyridoxine 5-phosphate + phosphate  (cytosol)
   Genes: 550687.3.2166.peg

8. Pyridoxine 5-Phosphate Oxidase, EC 1.4.3.5
   O2 + Pyridoxine 5-phosphate → Hydrogen peroxide + Pyridoxal 5-phosphate  (cytosol)
   Genes: 550687.3.3173.peg

9. Pyridoxal 5-Phosphate Phosphatase, EC 3.1.3.74
   H2O + Pyridoxal 5-phosphate → phosphate + Pyridoxal  (cytosol)
   Genes: 550687.3.523_16.peg

10. Pyridoxal Kinase, EC 2.7.1.35
   ATP + Pyridoxal → ADP + H+ + Pyridoxal 5-phosphate  (cytosol)
   Genes: 550687.3.2337_11.peg or 550687.3.3175_11.peg

11. pyridoxine 5-phosphate oxidase (anaerboic, EC 1.4.3.5
   NAD+ + Pyridoxine 5-phosphate → H+ + NADH + Pyridoxal 5-phosphate  (cytosol)

12. 4-(phosphonooxy)threonine:NAD oxidoreductase
   NAD+ + O-Phospho-4-hydroxy-L-threonine ⇌ 3-Amino-2-oxopropyl phosphate + CO2 + NADH  (cytosol)
   Genes: WP_000241277.1 or ERDG_RS04735

13. Pyridoxamine Kinase, EC 2.7.1.35
   ATP + Pyridoxamine → ADP + H+ + Pyridoxamine 5-phosphate  (cytosol)
   Genes: (WP_000789751.1 or ERDG_RS11070 or ERDG_RS07265) or (ERDG_RS04495 or WP_000241660.1)

14. Pyridoxamine 5-Phosphate Oxidase, EC 1.4.3.5
   H2O + O2 + Pyridoxamine 5-phosphate → Hydrogen peroxide + Ammonium + Pyridoxal 5-phosphate  (cytosol)
   Genes: ERDG_RS07275

15. Pyridoxine Kinase, EC 2.7.1.35
   ATP + Pyridoxine → ADP + H+ + Pyridoxine 5-phosphate  (cytosol)
   Genes: (ERDG_RS07265 or ERDG_RS11070 or WP_000789751.1) or (WP_000241660.1 or ERDG_RS04495)

Subsystem: Vitamin B6 metabolism